A KEGG organism pathway
Organism: Cytobacillus kochii (Prokaryotes > Bacteria > Bacilli > Cytobacillus)
Projected from a reference pathway through KEGG orthologs, so not all of it need apply to this organism.

## Reaction sequence 1
Step 1: ADP => dADP. dADP + Thioredoxin disulfide + H2O <=> Thioredoxin + ADP (R02017, EC 1.17.4.1). Catalysed by ribonucleoside-diphosphate reductase alpha chain: CKF48_18050, CKF48_20035; ribonucleoside-diphosphate reductase beta chain: CKF48_04505, CKF48_20040.
Step 2: dADP <=> dATP. ATP + dADP <=> ADP + dATP (R01137, EC 2.7.4.6). Catalysed by nucleoside-diphosphate kinase: CKF48_18915.
Step 3: New starting compound: GDP => dGDP. dGDP + Thioredoxin disulfide + H2O <=> GDP + Thioredoxin (R02019, EC 1.17.4.1). Catalysed by ribonucleoside-diphosphate reductase alpha chain: CKF48_18050, CKF48_20035; ribonucleoside-diphosphate reductase beta chain: CKF48_04505, CKF48_20040.
Step 4: dGDP <=> dGTP. ATP + dGDP <=> ADP + dGTP (R01857, EC 2.7.4.6). Catalysed by nucleoside-diphosphate kinase: CKF48_18915.
Step 5: New starting compound: CDP => dCDP. dCDP + Thioredoxin disulfide + H2O <=> Thioredoxin + CDP (R02024, EC 1.17.4.1). Catalysed by ribonucleoside-diphosphate reductase alpha chain: CKF48_18050, CKF48_20035; ribonucleoside-diphosphate reductase beta chain: CKF48_04505, CKF48_20040.
Step 6: dCDP <=> dCTP. ATP + dCDP <=> ADP + dCTP (R02326, EC 2.7.4.6). Catalysed by nucleoside-diphosphate kinase: CKF48_18915.
Step 7: New starting compound: UDP <=> dUDP. dUDP + Thioredoxin disulfide + H2O <=> Thioredoxin + UDP (R02018, EC 1.17.4.1). Catalysed by ribonucleoside-diphosphate reductase alpha chain: CKF48_18050, CKF48_20035; ribonucleoside-diphosphate reductase beta chain: CKF48_04505, CKF48_20040.
Step 8: dUDP <=> dUTP. ATP + dUDP <=> ADP + dUTP (R02331, EC 2.7.4.6). Catalysed by nucleoside-diphosphate kinase: CKF48_18915.

## Reaction sequence 2
Step 1: UDP <=> dUDP. Reaction R02018 (CKF48_18050, CKF48_20035, CKF48_04505, CKF48_20040), as in step 7 of reaction sequence 1.
Step 2: dUDP <=> dUTP. Reaction R02331 (CKF48_18915), as in step 8 of reaction sequence 1.
Step 3: dUTP => dUMP. dUTP + H2O <=> dUMP + Diphosphate (R02100, EC 3.6.1.23). Catalysed by dUTP diphosphatase: CKF48_16600.
Step 4: dUMP => dTMP. dUMP + 5,10-Methylenetetrahydrofolate <=> Dihydrofolate + dTMP (R02101, EC 2.1.1.45). Catalysed by thymidylate synthase: CKF48_19480.
Step 5: dTMP => dTDP. ATP + dTMP <=> ADP + dTDP (R02094, EC 2.7.4.9). Catalysed by dTMP kinase: CKF48_10670.
Step 6: dTDP <=> dTTP. ATP + dTDP <=> ADP + dTTP (R02093, EC 2.7.4.6). Catalysed by nucleoside-diphosphate kinase: CKF48_18915.

## Reaction sequence 3
Step 1: IMP => Xanthosine 5'-phosphate. IMP + NAD+ + H2O <=> Xanthosine 5'-phosphate + NADH + H+ (R01130, EC 1.1.1.205). Catalysed by IMP dehydrogenase: CKF48_10770.
Step 2: Xanthosine 5'-phosphate => GMP. ATP + Xanthosine 5'-phosphate + Ammonia <=> AMP + Diphosphate + GMP (R01230, EC 6.3.5.2). Catalysed by GMP synthase (glutamine-hydrolysing): CKF48_07320. Alternatively: ATP + Xanthosine 5'-phosphate + L-Glutamine + H2O <=> AMP + Diphosphate + GMP + L-Glutamate (R01231, EC 6.3.5.2). Catalysed by GMP synthase (glutamine-hydrolysing): CKF48_07320.
Step 3: GMP <=> GDP. ATP + GMP <=> ADP + GDP (R00332, EC 2.7.4.8). Catalysed by guanylate kinase: CKF48_00875.
Step 4: GDP <=> GTP. ATP + GDP <=> ADP + GTP (R00330, EC 2.7.4.6). Catalysed by nucleoside-diphosphate kinase: CKF48_18915.

## Reaction sequence 4
Step 1: UMP <=> UDP. ATP + UMP <=> ADP + UDP (R00158, EC 2.7.4.22). Catalysed by uridylate kinase: CKF48_00460.
Step 2: UDP <=> UTP. ATP + UDP <=> ADP + UTP (R00156, EC 2.7.4.6). Catalysed by nucleoside-diphosphate kinase: CKF48_18915.
Step 3: UTP => CTP. ATP + UTP + Ammonia <=> ADP + Orthophosphate + CTP (R00571, EC 6.3.4.2). Catalysed by CTP synthase: CKF48_12130. Alternatively: ATP + UTP + L-Glutamine + H2O <=> ADP + Orthophosphate + CTP + L-Glutamate (R00573, EC 6.3.4.2). Catalysed by CTP synthase: CKF48_12130.
Step 4: CTP <=> CDP. ATP + CDP <=> ADP + CTP (R00570, EC 2.7.4.6). Catalysed by nucleoside-diphosphate kinase: CKF48_18915.

## Reaction sequence 5
Step 1: IMP => N6-(1,2-Dicarboxyethyl)-AMP. GTP + IMP + L-Aspartate <=> GDP + Orthophosphate + N6-(1,2-Dicarboxyethyl)-AMP (R01135, EC 6.3.4.4). Catalysed by adenylosuccinate synthase: CKF48_10960.
Step 2: N6-(1,2-Dicarboxyethyl)-AMP => AMP. N6-(1,2-Dicarboxyethyl)-AMP <=> Fumarate + AMP (R01083, EC 4.3.2.2). Catalysed by adenylosuccinate lyase: CKF48_07265.
Step 3: AMP <=> ADP. ATP + AMP <=> 2 ADP (R00127, EC 2.7.4.3). Catalysed by adenylate kinase: CKF48_10020.
Step 4: ADP <=> ATP. ATP + NDP <=> ADP + Nucleoside triphosphate (R00331, EC 2.7.4.6). Catalysed by nucleoside-diphosphate kinase: CKF48_18915.

## Reaction sequence 6 (genes listed for only part of it)
Step 1: GMP => Guanosine. Reaction R01227. No gene is listed for this step.
Step 2: Guanosine <=> Guanine. Guanosine + Orthophosphate <=> Guanine + alpha-D-Ribose 1-phosphate (R02147, EC 2.4.2.1). Catalysed by purine-nucleoside phosphorylase: CKF48_18570; purine-nucleoside phosphorylase: deoD (CKF48_19680); purine-nucleoside/S-methyl-5'-thioadenosine phosphorylase / adenosine deaminase: CKF48_01010.
Step 3: Guanine => Xanthine. Guanine + H2O <=> Xanthine + Ammonia (R01676, EC 3.5.4.3). Catalysed by guanine deaminase: CKF48_08490.
Step 4: Xanthine => Urate. Xanthine + NAD+ + H2O <=> Urate + NADH + H+ (R02103, EC 1.17.1.4). Catalysed by xanthine dehydrogenase molybdenum-binding subunit: pucD (CKF48_06210); xanthine dehydrogenase FAD-binding subunit: CKF48_06215; xanthine dehydrogenase iron-sulfur-binding subunit: CKF48_06205.

## Further reactions
Adenosine => Inosine. Adenosine + H2O <=> Inosine + Ammonia (R01560, EC 3.5.4.4). Catalysed by purine-nucleoside/S-methyl-5'-thioadenosine phosphorylase / adenosine deaminase: CKF48_01010.
Inosine <=> Hypoxanthine. Inosine + Orthophosphate <=> Hypoxanthine + alpha-D-Ribose 1-phosphate (R01863, EC 2.4.2.1). Catalysed by purine-nucleoside phosphorylase: CKF48_18570; purine-nucleoside phosphorylase: deoD; purine-nucleoside/S-methyl-5'-thioadenosine phosphorylase / adenosine deaminase: CKF48_01010.
Hypoxanthine => Xanthine. Hypoxanthine + NAD+ + H2O <=> Xanthine + NADH + H+ (R01768, EC 1.17.1.4). Catalysed by xanthine dehydrogenase molybdenum-binding subunit: pucD; xanthine dehydrogenase FAD-binding subunit: CKF48_06215; xanthine dehydrogenase iron-sulfur-binding subunit: CKF48_06205.
Adenine <=> AMP. AMP + Diphosphate <=> Adenine + 5-Phospho-alpha-D-ribose 1-diphosphate (R00190, EC 2.4.2.7). Catalysed by adenine phosphoribosyltransferase: CKF48_17215.
Adenine => Hypoxanthine. Adenine + H2O <=> Hypoxanthine + Ammonia (R01244, EC 3.5.4.2). Catalysed by adenine deaminase: CKF48_07210, ade (CKF48_08340).
Hypoxanthine => IMP. IMP + Diphosphate <=> Hypoxanthine + 5-Phospho-alpha-D-ribose 1-diphosphate (R01132, EC 2.4.2.8). Catalysed by hypoxanthine phosphoribosyltransferase: hpt (CKF48_10455).
GMP => IMP. IMP + Ammonia + NADP+ <=> GMP + NADPH + H+ (R01134, EC 1.7.1.7). Catalysed by GMP reductase: guaC (CKF48_20110).
Deoxyguanosine => dGMP. ATP + Deoxyguanosine <=> ADP + dGMP (R01967, EC 2.7.1.113). Catalysed by deoxyguanosine kinase: CKF48_10745.
Deoxyguanosine <=> Guanine. Deoxyguanosine + Orthophosphate <=> Guanine + 2-Deoxy-D-ribose 1-phosphate (R01969, EC 2.4.2.1). Catalysed by purine-nucleoside phosphorylase: CKF48_18570; purine-nucleoside phosphorylase: deoD.
Guanine => GMP. GMP + Diphosphate <=> Guanine + 5-Phospho-alpha-D-ribose 1-diphosphate (R01229, EC 2.4.2.22, 2.4.2.8). Catalysed by hypoxanthine phosphoribosyltransferase: hpt; xanthine phosphoribosyltransferase: CKF48_19215.
dGMP <=> dGDP. ATP + dGMP <=> ADP + dGDP (R02090, EC 2.7.4.8). Catalysed by guanylate kinase: CKF48_00875.
Cytosine => Uracil. Cytosine + H2O <=> Uracil + Ammonia (R00974, EC 3.5.4.1). Catalysed by cytosine/creatinine deaminase: CKF48_05755.
Uracil => UMP. UMP + Diphosphate <=> Uracil + 5-Phospho-alpha-D-ribose 1-diphosphate (R00966, EC 2.4.2.9). Catalysed by uracil phosphoribosyltransferase: CKF48_12245; pyrimidine operon attenuation protein / uracil phosphoribosyltransferase: CKF48_00960.
Uridine => UMP. ATP + Uridine <=> ADP + UMP (R00964, EC 2.7.1.48). Catalysed by uridine kinase: CKF48_06850, CKF48_09165, CKF48_17385.
Uridine => UMP. GTP + Uridine <=> GDP + UMP (R00968, EC 2.7.1.48). Catalysed by uridine kinase: CKF48_06850, CKF48_09165, CKF48_17385.
Uridine <=> Uracil. Uridine + Orthophosphate <=> Uracil + alpha-D-Ribose 1-phosphate (R01876, EC 2.4.2.2). Catalysed by pyrimidine-nucleoside phosphorylase: deoA (CKF48_18575).
Cytidine => CMP. ATP + Cytidine <=> ADP + CMP (R00513, EC 2.7.1.48). Catalysed by uridine kinase: CKF48_06850, CKF48_09165, CKF48_17385.
CMP <=> CDP. ATP + CMP <=> ADP + CDP (R00512, EC 2.7.4.25). Catalysed by CMP/dCMP kinase: CKF48_18820.
Cytidine => CMP. GTP + Cytidine <=> GDP + CMP (R00517, EC 2.7.1.48). Catalysed by uridine kinase: CKF48_06850, CKF48_09165, CKF48_17385.
Cytidine => Uridine. Cytidine + H2O <=> Uridine + Ammonia (R01878, EC 3.5.4.5). Catalysed by cytidine deaminase: CKF48_05540, CKF48_17665.
Cytidine <=> Cytosine. Cytidine + Orthophosphate <=> Cytosine + alpha-D-Ribose 1-phosphate (R02296, EC 2.4.2.2). Catalysed by pyrimidine-nucleoside phosphorylase: deoA.
dCMP => dUMP. dCMP + H2O <=> dUMP + Ammonia (R01663, EC 3.5.4.12). Catalysed by dCMP deaminase: CKF48_17510.
dUMP => dUDP. ATP + dUMP <=> ADP + dUDP (R02098, EC 2.7.4.9). Catalysed by dTMP kinase: CKF48_10670.
Deoxyuridine => dUMP. ATP + Deoxyuridine <=> ADP + dUMP (R02099, EC 2.7.1.21). Catalysed by thymidine kinase: CKF48_12170.
Deoxycytidine => dCMP. ATP + Deoxycytidine <=> ADP + dCMP (R01666, EC 2.7.1.74). Catalysed by deoxyadenosine/deoxycytidine kinase: CKF48_10750.
dCMP <=> dCDP. ATP + dCMP <=> ADP + dCDP (R01665, EC 2.7.4.25). Catalysed by CMP/dCMP kinase: CKF48_18820.
Deoxycytidine => Deoxyuridine. Deoxycytidine + H2O <=> Deoxyuridine + Ammonia (R02485, EC 3.5.4.5). Catalysed by cytidine deaminase: CKF48_05540, CKF48_17665.
Thymidine => dTMP. ATP + Thymidine <=> ADP + dTMP (R01567, EC 2.7.1.21). Catalysed by thymidine kinase: CKF48_12170.
Thymidine <=> Thymine. Thymidine + Orthophosphate <=> Thymine + 2-Deoxy-D-ribose 1-phosphate (R01570, EC 2.4.2.2). Catalysed by pyrimidine-nucleoside phosphorylase: deoA.
dTTP => dTMP. dTTP + H2O <=> dTMP + Diphosphate (R11323, EC 3.6.1.-). Catalysed by nucleoside triphosphate pyrophosphatase: CKF48_16970.
Adenosine <=> Adenine. Adenosine + Orthophosphate <=> Adenine + alpha-D-Ribose 1-phosphate (R01561, EC 2.4.2.1). Catalysed by purine-nucleoside phosphorylase: CKF48_18570; purine-nucleoside phosphorylase: deoD; purine-nucleoside/S-methyl-5'-thioadenosine phosphorylase / adenosine deaminase: CKF48_01010.
Xanthine => Xanthosine 5'-phosphate. Xanthosine 5'-phosphate + Diphosphate <=> Xanthine + 5-Phospho-alpha-D-ribose 1-diphosphate (R02142, EC 2.4.2.22, 2.4.2.8). Catalysed by hypoxanthine phosphoribosyltransferase: hpt; xanthine phosphoribosyltransferase: CKF48_19215.
Xanthosine <=> Xanthine. Xanthosine + Orthophosphate <=> Xanthine + alpha-D-Ribose 1-phosphate (R02297, EC 2.4.2.1). Catalysed by purine-nucleoside phosphorylase: CKF48_18570; purine-nucleoside phosphorylase: deoD.
UTP => UMP. UTP + H2O <=> UMP + Diphosphate (R00662, EC 3.6.1.-). Catalysed by nucleoside triphosphate pyrophosphatase: CKF48_16970.
CTP => CMP. CTP + H2O <=> CMP + Diphosphate (R00515, EC 3.6.1.-). Catalysed by nucleoside triphosphate pyrophosphatase: CKF48_16970.
XTP => Xanthosine 5'-phosphate. XTP + H2O <=> Xanthosine 5'-phosphate + Diphosphate (R02720, EC 3.6.1.66). Catalysed by XTP/dITP diphosphohydrolase: CKF48_16755.
dIDP <=> dITP. ATP + dIDP <=> ADP + dITP (R03530, EC 2.7.4.6). Catalysed by nucleoside-diphosphate kinase: CKF48_18915.
dITP => 2'-Deoxyinosine 5'-phosphate. dITP + H2O <=> 2'-Deoxyinosine 5'-phosphate + Diphosphate (R03531, EC 3.6.1.66). Catalysed by XTP/dITP diphosphohydrolase: CKF48_16755.
Deoxyinosine <=> Hypoxanthine. Deoxyinosine + Orthophosphate <=> Hypoxanthine + 2-Deoxy-D-ribose 1-phosphate (R02748, EC 2.4.2.1). Catalysed by purine-nucleoside phosphorylase: CKF48_18570; purine-nucleoside phosphorylase: deoD.
XTP => XDP. XTP + H2O <=> XDP + Orthophosphate (R12589, EC 3.6.1.73). Catalysed by inosine/xanthosine triphosphatase: yjjX (CKF48_15955).
ITP => IDP. ITP + H2O <=> IDP + Orthophosphate (R00719, EC 3.6.1.73). Catalysed by inosine/xanthosine triphosphatase: yjjX.
IDP <=> ITP. ATP + IDP <=> ADP + ITP (R00722, EC 2.7.4.6). Catalysed by nucleoside-diphosphate kinase: CKF48_18915.
dAMP <=> dADP. ATP + dAMP <=> ADP + dADP (R01547, EC 2.7.4.3). Catalysed by adenylate kinase: CKF48_10020.
Deoxyadenosine => dAMP. ATP + Deoxyadenosine <=> ADP + dAMP (R02089, EC 2.7.1.76). Catalysed by deoxyadenosine/deoxycytidine kinase: CKF48_10750.
Deoxyadenosine <=> Adenine. Deoxyadenosine + Orthophosphate <=> Adenine + 2-Deoxy-D-ribose 1-phosphate (R02557, EC 2.4.2.1). Catalysed by purine-nucleoside phosphorylase: CKF48_18570; purine-nucleoside phosphorylase: deoD.

Name of this pathway: Nucleotide metabolism - Cytobacillus kochii
KEGG pathway bko01232
Class: Pathway map

## Modules complete in this genome
Adenine ribonucleotide biosynthesis, IMP => ADP,ATP (M00049)
Guanine ribonucleotide biosynthesis, IMP => GDP,GTP (M00050)
Pyrimidine ribonucleotide biosynthesis, UMP => UDP/UTP,CDP/CTP (M00052)
Deoxyribonucleotide biosynthesis, ADP/GDP/CDP/UDP => dATP/dGTP/dCTP/dUTP (M00053)
Pyrimidine deoxyribonucleotide biosynthesis, UDP => dTTP (M00938)
